Yoonia_vestfoldensis (zimmermann-kogadeeva-group/Practical_Metabolic_modelling): Vitamin B6 metabolism
Organism: Yoonia vestfoldensis
3 reactions and 2 genes.
The model file names no subsystems; reactions are grouped by the subsystem or pathway that their identifiers have in BiGG, VMH, KEGG or MetaCyc, so a group may be only a fragment of its pathway.

- Pyridoxamine + Pyruvate <-> L-Alanine + Pyridoxal in the cytosol. Pyridoxamine-pyruvic transaminase, encoded by 314232_SAMN02436109_GCA_000152785_01380.
- H+ + Nicotinamide adenine dinucleotide phosphate - reduced + Pyridoxal -> Nicotinamide adenine dinucleotide phosphate + Pyridoxine in the cytosol. Pyridoxine:NADP+ 4-oxidoreductase (EC 1.1.1.65), no gene assigned. Rhea 16129, 16130; KEGG R01708; MetaNetX MNXR103366.
- O2 + Pyridoxine -> Hydrogen peroxide + Pyridoxal in the cytosol. Pyridoxine oxidase (EC 1.1.3.12, 1.4.3.5), encoded by 314232_SAMN02436109_GCA_000152785_00605. Rhea 15033, 15034; KEGG R01711; MetaNetX MNXR103363.